Phenylpropanoid biosynthesis in an organism or community that the file does not name
Subsystem of 1496.17322.PATRIC.KEGGprot.bhi (csbl/cdifficile_diet_interactions), a genome-scale metabolic model of an organism or community that the file does not name. It holds 4 reactions and 4 genes.
The model file names no subsystems; reactions are grouped by the subsystem or pathway that their identifiers have in BiGG, VMH, KEGG or MetaCyc, so a group may be only a fragment of its pathway.
Identifiers like noa:BKM31_32915 are KEGG genes, often of other species, which seem to stand in for this genome's matching genes.

reaction | equation | compartment | EC | gene rule | PMID
rxn33569_c: Beta-D-Glucosyl-2-Coumarinate Glucohydrolase | beta-D-Glucosyl-2-coumarinate + H2O <=> 2-Coumarinate + beta-D-Glucose | cytosol | 3.2.1.21 | noa:BKM31_32915 or now:GBF35_11770 | -
rxn02118_c: phenylacrylic acid decarboxylase | 4-Coumarate + H+ => 4-Vinylphenol + CO2 | cytosol | 4.1.1.- | din:Selin_2041 | -
rxn02415_c: rxn02415 | Caffeate + H+ => 3,4-Dihydroxystyrene + CO2 | cytosol | 4.1.1.- | din:Selin_2041 | -
rxn33703_c: S-Adenosyl-L-Methionine:Caffeoyl-Coa 3-O-Methyltransferase | 5-Hydroxyferuloyl-CoA + S-Adenosyl-L-methionine <=> Sinapoyl-CoA + S-Adenosyl-homocysteine + H+ | cytosol | 2.1.1.104 | bce:BC4378 | -